One subsystem of filtered-Reactions.tbl (DriesClose/Validation-PaRMMoSaHN), a genome-scale metabolic model of an organism or community that the file does not name: 3 reactions and 2 genes.

- Glucose-1-phosphate + TTP <-> PPi + dTDPglucose in the cytosol. dTTP:alpha-D-glucose-1-phosphate thymidylyltransferase (EC 2.7.7.24), encoded by KDHFCO_01090.
- dTDPglucose -> H2O + dTDP-4-oxo-6-deoxy-D-glucose in the cytosol. dTDPglucose 4,6-hydro-lyase (EC 4.2.1.46), encoded by KDHFCO_01105.
- dTDP-4-oxo-6-deoxy-D-glucose <-> dTDP-4-oxo-L-rhamnose in the cytosol. dTDP-4-dehydro-6-deoxy-D-glucose 3,5-epimerase (EC 5.1.3.13), no gene assigned.

Subsystem: dTDP-4-O-demethyl-beta-L-noviose biosynthesis